Pentose and glucuronate interconversions in Micrococcus luteus NCTC 2665
Subsystem of AGORA2 Micrococcus luteus NCTC 2665, a genome-scale metabolic model of Micrococcus luteus NCTC 2665, version 2.01. It holds 5 reactions and 6 genes.
Reactions are grouped by the subsystem they have in other AGORA2 strains.

1. L-arabinitol:NADP oxidoreductase (ABTOXy), EC 1.1.1.21
   L-arabinitol + NADP+ <-> L-arabinose + H+ + NADPH  (cytoplasm)
   Genes: g.1629.peg.1982

2. L-arabinose isomerase (ARAI), EC 5.3.1.4
   L-arabinose <-> L-Ribulose  (cytoplasm)
   Genes: g.1629.peg.1599

3. L-ribulose-5-phosphate 3-epimerase (RB5PE)
   L-Ribulose 5-phosphate <-> L-Xylulose 5-phosphate  (cytoplasm)
   Genes: 465515.4.1026_38.peg

4. UDPglucoseNAD+ oxidoreductase (UDPGDr), EC 1.1.1.22
   H2O + 2 NAD+ + UDPglucose <-> 3 H+ + 2 NADH + UDP-D-glucuronate  (cytoplasm)
   Genes: g.1629.peg.1737 or g.1629.peg.2112

5. xylose isomerase (XYLI1), EC 5.3.1.5
   aldehydo-D-xylose <-> D-xylulose  (cytoplasm)
   Genes: g.1629.peg.119